Phenylalanine metabolism in Staphylococcus epidermidis A487
Subsystem of AGORA2 Staphylococcus epidermidis A487, a genome-scale metabolic model of Staphylococcus epidermidis A487, version 2.01. It holds 11 reactions and 11 genes.

reaction | equation | compartment | EC | gene rule | PMID
DDPA: 3-deoxy-D-arabino-heptulosonate 7-phosphate synthetase | D-Erythrose 4-phosphate + H2O + Phosphoenolpyruvate -> 2-Dehydro-3-deoxy-D-arabino-heptonate 7-phosphate + phosphate | cytosol | 4.1.2.15 | SEA486_RS06325 and unknown genes | -
DHQS: 3-dehydroquinate synthase | 2-Dehydro-3-deoxy-D-arabino-heptonate 7-phosphate -> 3-Dehydroquinate + phosphate | cytosol | 4.2.3.4 | SEA486_RS05075 | -
DHQTi: 3-dehydroquinate dehydratase, irreversible | 3-Dehydroquinate -> 3-Dehydroshikimate + H2O | cytosol | 4.2.1.10 | SEA486_RS02335 | -
SHK3Dr: shikimate dehydrogenase | 3-Dehydroshikimate + H+ + NADPH <-> NADP+ + Shikimate | cytosol | 1.1.1.25 | SEA486_RS05680 | -
SHKK: shikimate kinase | ATP + Shikimate -> ADP + H+ + Shikimate 5-phosphate | cytosol | 2.7.1.71 | 904143.3.1044_1.peg | -
PSCVT: 3-phosphoshikimate 1-carboxyvinyltransferase | Phosphoenolpyruvate + Shikimate 5-phosphate <-> 5-O-(1-Carboxyvinyl)-3-phosphoshikimate + phosphate | cytosol | 2.5.1.19 | 904143.3.977_6.peg | -
CHORS: chorismate synthase | 5-O-(1-Carboxyvinyl)-3-phosphoshikimate -> chorismate + phosphate | cytosol | 4.2.3.5 | 904143.3.979_9.peg | -
CHORM: chorismate mutase | chorismate -> Prephenate | cytosol | 5.4.99.5 | 904143.3.1228_10.peg | -
LARGNAT: L-arogenate:2-oxoglutarate aminotransferase | L-Arogenate + Oxaloacetate <-> L-aspartate + Prephenate | cytosol | 2.6.1.57 | 904143.3.1382_21.peg or 904143.3.347_17.peg | -
PPNDH: prephenate dehydratase | H+ + Prephenate -> CO2 + H2O + keto-phenylpyruvate | cytosol | 4.2.1.51 | 904143.3.1363_13.peg | -
PHETA1: Phenylalanine Transaminase | 2-Oxoglutarate + L-phenylalanine <-> L-glutamate + keto-phenylpyruvate | cytosol | 2.6.1.1, 2.6.1.42, 2.6.1.5, 2.6.1.57, 2.6.1.58, 2.6.1.9 | 904143.3.1382_21.peg or 904143.3.347_17.peg | -

Genes: 904143.3.1228_10.peg, 904143.3.979_9.peg, SEA486_RS06325, SEA486_RS05075, SEA486_RS02335, 904143.3.1382_21.peg, 904143.3.347_17.peg, 904143.3.1363_13.peg, 904143.3.977_6.peg, SEA486_RS05680, 904143.3.1044_1.peg